De Novo Triacylglycerol Biosynthesis TG(18:2(9Z,12Z)/20:3(5Z,8Z,11Z)/22:0) (SMP0066757, PW067767)

Organism: Mus musculus
Category: Metabolite Pathway / Metabolic

Summary:
A triglyceride (TG, triacylglycerol, TAG, or triacylglyceride) is an ester derived from glycerol and three fatty acids. Triglycerides are the main constituents of body fat in humans and other animals, as well as vegetable fat. They are also present in the blood to enable the bidirectional transference of adipose fat and blood glucose from the liver, and are a major component of human skin oils (Wikipedia). De novo biosynthesis of triglycerides is also known as the phosphatidic acid pathway, and it is mainly associated with the liver and adipose tissue. All membrane-localized enzymes are coloured dark green in the image. First, dihydroxyacetone phosphate (or glycerone phosphate) from glycolysis is used by the cytosolic enzyme glycerol-3-phosphate dehydrogenase [NAD(+)] to synthesize sn-glycerol 3-phosphate. Second, the mitochondrial outer membrane enzyme glycerol-3-phosphate acyltransferase esterifies an acyl-group to the sn-1 position of sn-glycerol 3-phosphate to form 1-acyl-sn-glycerol 3-phosphate (lysophosphatidic acid or LPA). The next three steps are localized to the endoplasmic reticulum membrane. The enzyme 1-acyl-sn-glycerol-3-phosphate acyltransferase converts LPA into phosphatidic acid (1,2-diacyl-sn-glycerol 3-phosphate) by esterifying an acyl-group to the sn-2 position of the glycerol backbone. Next, magnesium-dependent phosphatidate phosphatase catalyzes the conversion of phosphatidic acid into diacylglycerol. Last, the enzyme diacylglycerol O-acyltransferase synthesizes triacylglycerol from diacylglycerol and a fatty acyl-CoA.

Steps:
1. NADH + Dihydroxyacetone phosphate + Hydrogen Ion => NAD + Glycerol 3-phosphate; catalyst: Glycerol-3-phosphate dehydrogenase [NAD(+)], cytoplasmic (Gpd1)
2. Linoleoyl-CoA + Glycerol 3-phosphate => Coenzyme A + LPA(18:2(9Z,12Z)/0:0); catalyst: Glycerol-3-phosphate acyltransferase 1, mitochondrial (Gpam)
3. Transport: LPA(18:2(9Z,12Z)/0:0) [Mitochondrial Outer Membrane] => LPA(18:2(9Z,12Z)/0:0) [Endoplasmic Reticulum Membrane]
4. LPA(18:2(9Z,12Z)/0:0) + Meadoyl-CoA => Coenzyme A + PA(18:2(9Z,12Z)/20:3(5Z,8Z,11Z)); catalyst: 1-acyl-sn-glycerol-3-phosphate acyltransferase beta (Agpat2)
5. Water + PA(18:2(9Z,12Z)/20:3(5Z,8Z,11Z)) => Phosphate + DG(18:2(9Z,12Z)/20:3(5Z,8Z,11Z)/0:0); catalyst: Phosphatidate phosphatase LPIN1 (Lpin1)
6. Docosanoyl-CoA + DG(18:2(9Z,12Z)/20:3(5Z,8Z,11Z)/0:0) => Coenzyme A + TG(18:2(9Z,12Z)/20:3(5Z,8Z,11Z)/22:0); catalyst: Diacylglycerol O-acyltransferase 1 (Dgat1)

Linked pathways:
Glycolysis via Dihydroxyacetone phosphate

Proteins:
Diacylglycerol O-acyltransferase 1 (Dgat1, Q9Z2A7); Glycerol-3-phosphate acyltransferase 1, mitochondrial (Gpam, Q61586); Phosphatidate phosphatase LPIN1 (Lpin1, Q91ZP3); 1-acyl-sn-glycerol-3-phosphate acyltransferase beta (Agpat2, Q8K3K7); Glycerol-3-phosphate dehydrogenase [NAD(+)], cytoplasmic (Gpd1, P13707)

Metabolites:
Coenzyme A; DG(18:2(9Z,12Z)/20:3(5Z,8Z,11Z)/0:0); Dihydroxyacetone phosphate; Docosanoyl-CoA; Glycerol 3-phosphate; Hydrogen Ion; LPA(18:2(9Z,12Z)/0:0); Linoleoyl-CoA; Meadoyl-CoA; NAD; NADH; PA(18:2(9Z,12Z)/20:3(5Z,8Z,11Z)); Phosphate; TG(18:2(9Z,12Z)/20:3(5Z,8Z,11Z)/22:0); Water

References:
PMID 8944226, PMID 3027100, PMID 3755721, PMID 3015943, PMID 11792863, PMID 11138012, PMID 16141072